superpathway of glucose and xylose degradation in Edwardsiella ictaluri
Subsystem of Edwardsiella_ictaluri_Metacyc (JunGeng/Microbiota-D3), a genome-scale metabolic model of Edwardsiella ictaluri. It holds 7 reactions and 9 genes.

1. 2,3-bisphosphoglycerate-independent phosphoglycerate mutase;2,3-bisphosphoglycerate-dependent phosphoglycerate mutase;cofactor-independent phosphoglycerate mutase, EC 5.4.2.12
   2-phospho-D-glycerate ⇌ 3-phospho-D-glycerate  (system)
   Genes: gpmM [WP_015872976.1]

2. phosphoglycerate kinase;3-phosphoglycerate kinase, EC 2.7.2.3
   ATP + 3-phospho-D-glycerate ⇌ ADP + 3-phospho-D-glyceroyl-phosphate  (system)
   Genes: pgk [WP_015872578.1]

3. glyceraldehyde-3-phosphate dehydrogenase;NAD-dependent glyceraldehyde-3-phosphate dehydrogenase;NAD+-dependent glyceraldehyde-3-phosphate dehydrogenase;glyceraldehyde 3-phosphate dehydrogenase, EC 1.2.1.12
   D-glyceraldehyde 3-phosphate + NAD+ + phosphate ⇌ 3-phospho-D-glyceroyl-phosphate + NADH + H+  (system)
   Genes: gapA [WP_015870981.1]

4. transketolase;D-fructose 6-phosphate:D-glyceraldehyde-3-phosphate glycolaldehydetransferase, EC 2.2.1.1
   D-erythrose 4-phosphate + D-xylulose 5-phosphate ⇌ beta-D-fructofuranose 6-phosphate + D-glyceraldehyde 3-phosphate  (system)
   Genes: WP_015870721.1 or tkt [WP_015872580.1]

5. enolase;phosphoglycerate enolase;phosphopyruvate hydratase, EC 4.2.1.11
   2-phospho-D-glycerate ⇌ phosphoenolpyruvate + H2O  (system)
   Genes: eno [WP_015872265.1]

6. pyruvate kinase, EC 2.7.1.40
   ADP + phosphoenolpyruvate + H+ → ATP + pyruvate  (system)
   Genes: pyk [WP_015870946.1] or pykF [WP_015871168.1]

7. D-lactate dehydrogenase, EC 1.1.1.28
   NADH + H+ + pyruvate → (R)-lactate + NAD+  (system)
   Genes: DB741_RS08765 [WP_015871258.1]

Genes: gapA, DB741_RS08765, gpmM, WP_015870721.1, tkt, eno, pgk, pyk, pykF